# Alanine, aspartate and glutamate metabolism - Arthrobacter sp. Helios
KEGG pathway artl00250
Organism: Arthrobacter sp. Helios (Prokaryotes > Bacteria > Actinomycetota > Arthrobacter)
Derived from the reference map by orthology, which does not show that the pathway is active here.
Only part of this genome's gene assignments is listed here.
Class: Metabolism > Amino acid metabolism

Reactions
* 4-Aminobutanoate <=> Succinate semialdehyde. 4-Aminobutanoate + 2-Oxoglutarate <=> Succinate semialdehyde + L-Glutamate (R01648, EC 2.6.1.19). Catalysed by 4-aminobutyrate aminotransferase / (S)-3-amino-2-methylpropionate transaminase / 5-aminovalerate transaminase: gabT (ArtHe_11220).
* L-Glutamate <=> Ammonia + 2-Oxoglutarate. L-Glutamate + NAD+ + H2O <=> 2-Oxoglutarate + Ammonia + NADH + H+ (R00243, EC 1.4.1.2). Catalysed by glutamate dehydrogenase: ArtHe_09420.
* L-Glutamate <=> Ammonia + 2-Oxoglutarate. L-Glutamate + NADP+ + H2O <=> 2-Oxoglutarate + Ammonia + NADPH + H+ (R00248, EC 1.4.1.13, 1.4.1.4). Catalysed by glutamate dehydrogenase (NADP+): gdhA (ArtHe_11630); glutamate synthase (NADPH) large chain: gltB (ArtHe_05260).
* L-Glutamine + 2-Oxoglutarate => L-Glutamate. 2 L-Glutamate + NADP+ <=> L-Glutamine + 2-Oxoglutarate + NADPH + H+ (R00114, EC 1.4.1.13). Catalysed by glutamate synthase (NADPH) large chain: gltB.
* L-Glutamine => Ammonia + L-Glutamate. L-Glutamine + H2O <=> L-Glutamate + Ammonia (R00256, EC 3.5.1.2, 6.3.5.5). Catalysed by glutaminase: glsA (ArtHe_01705), glsA (ArtHe_05790); carbamoyl-phosphate synthase large subunit: carB (ArtHe_06775); carbamoyl-phosphate synthase small subunit: carA (ArtHe_06780); phosphoribosylformylglycinamidine synthase subunit PurQ / glutaminase: purQ (ArtHe_16020).
* L-Glutamine => Carbamoyl phosphate. 2 ATP + L-Glutamine + HCO3- + H2O <=> 2 ADP + Orthophosphate + L-Glutamate + Carbamoyl phosphate (R00575, EC 6.3.5.5). Catalysed by carbamoyl-phosphate synthase large subunit: carB; carbamoyl-phosphate synthase small subunit: carA.
* L-Glutamine => D-Glucosamine 6-phosphate. L-Glutamine + D-Fructose 6-phosphate <=> L-Glutamate + D-Glucosamine 6-phosphate (R00768, EC 2.6.1.16). Catalysed by glutamine---fructose-6-phosphate transaminase (isomerizing): glmS (ArtHe_10310).
* L-Glutamine => 5-Phosphoribosylamine. 5-Phosphoribosylamine + Diphosphate + L-Glutamate <=> L-Glutamine + 5-Phospho-alpha-D-ribose 1-diphosphate + H2O (R01072, EC 2.4.2.14). Catalysed by amidophosphoribosyltransferase: purF (ArtHe_11910).
* L-Alanine <=> Pyruvate. L-Alanine + 2-Oxoglutarate <=> Pyruvate + L-Glutamate (R00258, EC 2.6.1.2). Catalysed by alanine-synthesizing transaminase: ArtHe_10080.
* Pyruvate => L-Alanine. L-Alanine + NAD+ + H2O <=> Pyruvate + Ammonia + NADH + H+ (R00396, EC 1.4.1.1). Catalysed by alanine dehydrogenase: ald (ArtHe_14095).
* L-Aspartate <=> Oxaloacetate. L-Aspartate + 2-Oxoglutarate <=> Oxaloacetate + L-Glutamate (R00355, EC 2.6.1.1). Catalysed by aspartate aminotransferase: ArtHe_03500.
* N6-(1,2-Dicarboxyethyl)-AMP => Fumarate. N6-(1,2-Dicarboxyethyl)-AMP <=> Fumarate + AMP (R01083, EC 4.3.2.2). Catalysed by adenylosuccinate lyase: purB (ArtHe_14185).
